One subsystem of 1263001.0 (lanl/friendlyNets), a genome-scale metabolic model of Firmicutes bacterium CAG:114: 6 reactions and 7 genes.
The model file names no subsystems; reactions are grouped by the subsystem or pathway that their identifiers have in BiGG, VMH, KEGG or MetaCyc, so a group may be only a fragment of its pathway.

- Butyryl-CoA + Acetate ⇌ Butyrate + Acetyl-CoA in the cytosol. Butanoyl-CoA:acetate CoA-transferase (EC 2.8.3.8), encoded by CCY26390.1.
- Butanal + NADH + H+ ⇌ n-Butanol + NAD in the cytosol. rxn02527 (EC 1.1.1.-), encoded by CCY26459.1.
- 4-Hydroxybutanoate + NAD ⇌ NADH + H+ + 4-Oxobutanoate in the cytosol. 4-Hydroxybutanoate:NAD+ oxidoreductase (EC 1.1.1.61, 1.2.1.16), encoded by CCY26740.1.
- ATP + CoA + Acetoacetate → PPi + AMP + H+ + Acetoacetyl-CoA in the cytosol. Acetoacetate:CoA ligase (AMP-forming) (EC 6.2.1.16), encoded by CCY26626.1 or CCY27653.1 or CCY28477.1.
- 3-Butenoyl-CoA ⇌ Crotonyl-CoA in the cytosol. Vinylacetyl-CoA delta3-delta2-isomerase (EC 5.3.3.3), encoded by CCY26743.1.
- NADP + 4-Hydroxybutanoate → NADPH + H+ + 4-Oxobutanoate in the cytosol. 4-hydroxybutanoate:NADP+ oxidoreductase (EC 1.1.1.-, 1.1.1.co, 1.2.1.16), no gene assigned.

Subsystem: Butanoate metabolism